One subsystem of 16bestgem Ectocarpus sp7, a genome-scale metabolic model of Ectocarpus: 7 reactions and 49 genes.

1. CDPREDUCT-RXN
   CDP + a reduced thioredoxin => dCDP + an oxidized thioredoxin + H2O  (cytosol)
   Genes: (Ec_21_002920_1 and Ec_11_002180_1 and Ec_06_005120_1 and Ec_17_003700_2 and Ec_17_003700_1) or (Ec_09_002740_1) or (Ec_04_006460_1) or (Ec_11_002180_1) or (Ec_19_000440_1) or (Ec_17_003700_1) or (Ec_21_002920_1) or (Ec_19_000440_1 and Ec_06_005570_1) or (Ec_17_003700_2) or (Ec_04_001300_1) or (Ec_06_005570_1) or (Ec_21_002920_1 and Ec_11_002180_1) or (Ec_06_005120_1) or (Ec_11_002170_1) or (Ec_17_003700_3)

2. ATP:nucleoside-diphosphate phosphatransferase
   ATP + dCDP => ADP + dCTP  (cytosol)
   Genes: (Ec_21_002920_1) or (Ec_11_005170_1) or (Ec_03_001380_1) or (Ec_22_002830_1) or (Ec_17_003700_1) or (Ec_10_005390_1) or (Ec_22_003280_1) or (Ec_04_001140_1) or (Ec_11_004330_1) or (Ec_16_005090_1) or (Ec_07_000140_3 and Ec_07_000140_2 and Ec_07_000140_1) or (Ec_06_003080_1) or (Ec_26_004110_1) or (Ec_11_002180_1) or (Ec_07_000140_1) or (Ec_07_000140_3 and Ec_07_000140_2 and Ec_07_000140_1 and Ec_06_003080_1) or (Ec_21_002920_1 and Ec_11_002180_1) or (Ec_04_001140_1 and Ec_26_003930_1) or (Ec_22_003280_1 and Ec_11_004330_1) or (Ec_21_002920_1 and Ec_11_002180_1 and Ec_06_005120_1 and Ec_17_003700_2 and Ec_17_003700_1) or (Ec_11_002170_1) or (Ec_17_003700_2) or (Ec_26_003930_1) or (Ec_14_004920_1) or (Ec_07_003680_1) or (Ec_06_005120_1) or (Ec_26_004110_2) or (Ec_26_004110_1 and Ec_26_004110_2) or (Ec_17_003700_3)

3. dCDP nucleotidohydrolase
   dCDP + H2O => dCMP + phosphate + H+  (cytosol)
   Genes: (Ec_02_001970_1) or (Ec_18_003080_1 and Ec_18_003080_2 and Ec_18_003080_3) or (Ec_15_000120_1) or (Ec_06_002580_1) or (Ec_18_003080_1) or (Ec_16_003020_1) or (Ec_10_003360_1)

4. dCMP aminohydrolase
   H+ + dCMP + H2O => ammonium + dUMP  (cytosol)
   Genes: (Ec_05_003160_1) or (Ec_12_003190_1) or (Ec_12_003010_1)

5. 5,10-Methylenetetrahydrofolate:dUMP C-methyltransferase
   a 5,10-methylenetetrahydrofolate + dUMP => dTMP + a 7,8-dihydrofolate  (cytosol)
   Genes: (Ec_03_000890_1) or (Ec_09_002320_1 and Ec_09_002320_2) or (Ec_12_004050_1) or (Ec_27_004630_1) or (Ec_12_009150_1) or (Ec_22_001230_1)

6. ATP:dTMP phosphotransferase
   ATP + dTMP => ADP + dTDP  (cytosol)
   Genes: (Ec_01_002020_1) or (Ec_20_004950_1)

7. ATP:nucleoside-diphosphate phosphatransferase
   ATP + dTDP => ADP + dTTP  (cytosol)
   Genes: (Ec_26_004110_1) or (Ec_17_003700_1) or (Ec_10_005390_1) or (Ec_11_004330_1) or (Ec_11_002180_1) or (Ec_21_002920_1) or (Ec_16_005090_1) or (Ec_22_003280_1) or (Ec_07_000140_3 and Ec_07_000140_2 and Ec_07_000140_1) or (Ec_03_001380_1) or (Ec_06_003080_1) or (Ec_11_005170_1) or (Ec_22_002830_1) or (Ec_04_001140_1) or (Ec_07_000140_1) or (Ec_07_000140_3 and Ec_07_000140_2 and Ec_07_000140_1 and Ec_06_003080_1) or (Ec_21_002920_1 and Ec_11_002180_1) or (Ec_04_001140_1 and Ec_26_003930_1) or (Ec_22_003280_1 and Ec_11_004330_1) or (Ec_21_002920_1 and Ec_11_002180_1 and Ec_06_005120_1 and Ec_17_003700_2 and Ec_17_003700_1) or (Ec_11_002170_1) or (Ec_17_003700_2) or (Ec_26_003930_1) or (Ec_14_004920_1) or (Ec_07_003680_1) or (Ec_06_005120_1) or (Ec_26_004110_2) or (Ec_26_004110_1 and Ec_26_004110_2) or (Ec_17_003700_3)

Subsystem: pyrimidine deoxyribonucleotides biosynthesis from CTP